Mus musculus (alejandrocs98/masters-thesis): Exchange/demand reaction (part 2 of 2)
Organism: Mus musculus
1788 reactions and 3 genes.

Boundary reactions, extracellular, both ways: Alanyl-Arginyl-Glycine; Alanyl-Asparaginyl-Leucine; Alanyl-Glycyl-Lysine; Alanyl-Histidyl-Alanine; Alanyl-Lysine-Threonine; Arginyl-Alanyl-Alanine; Arginyl-Alanine-Phenylalanine; Arginyl-Alanyl-Threonine; Arginyl-Arginine; Arginyl-Arginyl-Lysine; Arginyl-Arginyl-Metheonine; Arginyl-Cystinyl-Glycine; Arginyl-Cystinyl-Serine; Arginyl-Glutamyl-Glutamate; Arginyl-Glutamyl-Proline; Arginyl-Glycyl-Glycine; Arginyl-Histidyl-Threonine; Arginyl-Leucyl-Phenylalanine; Arginyl-Lysyl-Aspartate; Arginyl-Phenylalanine-Arginine; Arginyl-Prolyl-Methionine; Arginyl-Prolyl-Threonine; Arginyl-Seryl-Serine; Argtyrval; Arginyl-Valyl-Cysteine; Arginyl-Valyl-Tryptophan; Asparaginyl-Asparaginyl-Arginine; Asparaginyl-Cysteinyl-Cysteine; Asparaginyl-Methionyl-Proline; Asparaginyl-Phenylalanyl-Aspartate; Asparaginyl-Phenylalanyl-Cysteine; Asparaginyl-Tyrosyl-Glycine; Asparaginyl-Tyrosyl-Phenylalanine; Asparaginyl-Tyrosyl-Threonine; Asparaginyl-Alanyl-Arginine; Aspartyl-Asparaginyl-Glutamate; Aspartyl-Glutamate; Aspartyl-Glutamyl-Proline; Aspartyl-Glutamyl-Tryptophan; Aspartyl-Histidyl-Cysteine; Aspartyl-Histidyl-Proline; Aspartyl-Lysyl-Glutamate; Aspartyl-Lysyl-Histidine; Aspartyl-Methionyl-Aspartate; Aspartyl-Prolyl-Lysine; Aspartyl-Valyl-Asparagine; Cystyl-Asparaginyl-Methionine; Cystyl-Aspartyl-Phenylalanine; Cystyl-Cysteine; Cystyl-Glutaminyl-Methionine; Cystyl-Glutamyl-Histidine; Cystyl-Glutamyl-Tryptophan; Cystyl-Leucyl-Threonine; Cystyl-Seryl-Methionine; Cystyl-Tyrosyl-Asparagine; Glutaminyl-Asparaginyl-Glutamine; Glutaminyl-Histidyl-Histidine; Glutaminyl-Histidyl-Lysine; Glutaminyl-Lysyl-Lysine; Glutaminyl-Lysyl-Tryptophan; Glutaminyl-Prolyl-Glutamate; Glutaminyl-Tryptophanyl-Glutamate; Glutaminyl-Tyrosyl-Leucine; Glutaminyl-Arginyl-Leucine; Glutaminyl-Asparaginyl-Leucine; Glutamyl-Glutamate; Glutamyl-Isoleucyl-Lysine; Glutamyl-Leucine; Glutamyl-Methionine; Glutamyl-Methioninyl-Histidine; Glutamyl-Threonine; Glutamyl-Threonyl-Lysine; Glutamyl-Tryptophanyl-Alanine; Glycyl-Histidyl-Asparagine; Glycyl-Histidyl-Lysine; Glycyl-Lysyl-Cysteine; Glycyl-Lysyl-Phenylalanine; Glycyl-Tyrosyl-Lysine; Glycyl-Valyl-Histidine; Histidyl-Arginyl-Cysteine; Histidyl-Arginyl-Serine; Histidyl-Aspartate; Histidyl-Cystyl-Cysteine; Histidyl-Glutaminyl-Alanine; Histidyl-Glutamate; Histidyl-Glutamyl-Glutamine; Histidyl-Lysyl-Lysine; Histidyl-Histidyl-Lysine; Histidyl-Lysyl-Alanine; Histidyl-Lysyl-Glutamate; Histidyl-Lysyl-Isoleucine; Histidyl-Lysyl-Threonine; Histidyl-Lysyl-Valine; Histidyl-Methionine; Histidyl-Methionyl-Glutamine; Histidyl-Phenylalanyl-Arginine; Histidyl-Prolyl-Lysine; Histidyl-Tryptophanyl-Histidine; Isoleucyl-Arginyl-Isoleucine; Isoleucyl-Asparaginyl-Histidine; Isolecyl-Aspartate; Isolecyl-Glutaminyl-Glutamate; Isolecyl-Glycyl-Arginine; Isolecyl-Prolyl-Lysine; Isolecyl-Seryl-Arginine; Isolecyl-Tryptophanyl-Tyrosine; Leucyl-Alanyl-Arginine; Leucyl-Asparaginyl-Aspartate; Leucyl-Aspartyl-Lysine; Leucyl-Leucyl-Tryptophan; Leucyl-Proline; Leucyl-Prolyl-Arginine; Leucyl-Seryl-Tryptophan; Leucyl-Tryptophan; Leucyl-Tryptophanyl-Arginine; Leucyl-Tyrosyl-Tyrosine; Leucyl-Valine; Lysyl-Arginyl-Leucine; Lysyl-Cysteinyl-Histidine; Lysyl-Glutaminyl-Phenylalanine; Lysyl-Glutamyl-Glutamate; Lysyl-Lysyl-Lysine; Lysyl-Phenylalanyl-Isoleucine; Lysyl-Tryptophanyl-Arginine; Lysyl-Tyrosyl-Isoleucine; Lysyl-Valyl-Phenylalanine; Lysyl-Valyl-Tryptophan; Methionyl-Arginyl-Leucine; Methionyl-Asparaginyl-Tyrosine; Methionyl-Glutaminyl-Tyrosine; Methionyl-Glycyl-Arginine; Methionyl-Histidyl-Lysine; Methionyl-Methionyl-Isoleucine; Methionyl-Phenylalanyl-Arginine; Methionyl-Tryptophanyl-Phenylalanine; Phenylalanyl-Asparaginyl-Methionine; Phenylalanyl-Aspartate; Phenylalanyl-Glutaminyl-Phenylalanine; Phenylalanyl-Leucine; Phenylalanyl-Leucyl-Aspartate; Phenylalanyl-Leucyl-Histidine; Phenylalanyl-Lysyl-Alanine; Phenylalanyl-Lysyl-Proline; Phenylalanyl-Phenylalanine; Phenylalanyl-Phenylalaninyl-Asparagine; Phenylalanyl-Phenylalaninyl-Threonine; Phenylalanyl-Prolyl-Arginine; Phenylalanyl-Seryl-Tryptophan; Phenylalanyl-Threonyl-Lysine; Phenylalanyl-Tryptophanyl-Leucine.

Boundary reactions, extracellular, both ways: Phenylalanyl-Tyrosine; Phenylalanyl-Tyrosinyl-Glutamine; Phenylalanyl-Tyrosinyl-Lysine; Prolyl-Arginyl-Aspartate; Prolyl-Arginyl-Cysteine; Prolyl-Asparaginyl-Cysteine; Prolyl-Cysteine; Prolyl-Glutaminyl-Proline; Prolyl-Glutamatsyl-Lysine; Prolyl-Histidine; Prolyl-Histidyl-Tyrosine; Prolyl-Leucyl-Arginine; Prolyl-Lysyl-Proline; Prolyl-Phenylalanine; Prolyl-Prolyl-Arginine; Prolyl-Prolyl-Proline; Prolyl-Tryptophanyl-Lysine; Prolyl-Tryptophanyl-Threonine; Prolyl-Valyl-Glutamine; Seryl-Arginyl-Alanine; Seryl-Arginyl-Tryptophan; Seryl-Cysteinyl-Arginine; Seryl-Glycyl-Glutamate; Seryl-Lysyl-Histidine; Seryl-Phenylalanyl-Lysine; Seryl-Tryptophanyl-Histidine; Threonyl-Arginyl-Tyrosine; Threonyl-Asparaginyl-Tyrosine; Threonyl-Glutaminyl-Glutamate; Threonyl-Glutaminyl-Tyrosine; Threonyl-Histidinyl-Histidine; Threonyl-Isoleucyl-Arginine; Threonyl-Methionyl-Arginine; Threonyl-Phenylalanyl-Arginine; Threonyl-Seryl-Arginine; Threonyl-Threonyl-Arginine; Threonyl-Tyrosyl-Methionine; Tryptophanyl-Alanyl-Proline; Tryptophanyl-Arginyl-Alanine; Tryptophanyl-Aspartyl-Aspartate; Tryptophanyl-Glutaminyl-Glutamine; Tryptophanyl-Glutamyl-Glycine; Tryptophanyl-Glutamyl-Leucine; Tryptophanyl-Glutamyl-Proline; Tryptophanyl-Glutamyl-Tyrosine; Tryptophanyl-Glycyl-Leucine; Tryptophanyl-Glycyl-Phenylalanine; Tryptophanyl-Glycyl-Valine; Tryptophanyl-Histidyl-Methionine; Tryptophanyl-Isoleucyl-Lysine; Tryptophanyl-Isoleucyl-Tryptophan; Tryptophanyl-Leucyl-Valine; Tryptophanyl-Lysine; Tryptophanyl-Methionyl-Arginine; Tryptophanyl-Methionyl-Valine; Tryptophanyl-Phenylalanine; Tryptophanyl-Prolyl-Glycine; Tryptophanyl-Prolyl-Leucine; Tryptophanyl-Prolyl-Valine; Tryptophanyl-Seryl-Tyrosine; Tryptophanyl-Threonyl-Glutamate; Tryptophanyl-Threonyl-Isoleucine; Tryptophanyl-Threonyl-Tyrosine; Tryptophanyl-Tyrosyl-Glutamine; Tryptophanyl-Tyrosyl-Tyrosine; Tryptophanyl-Valyl-Aspartate; Tyrosyl-Alanine; Tyrosyl-Alaninyl-Phenylalanine; Tyrosyl-Arginyl-Glutamate; Tyrosyl-Arginyl-Serine; Tyrosyl-Aspartyl-Arginine; Tyrosyl-Cysteinyl-Glycine; Tyrosyl-Cysteinyl-Threonine; Tyrosyl-Glutamate; Tyrosyl-Leucyl-Arginine; Tyrosyl-Phenylalanyl-Tyrosine; Tyrosyl-Threonine; Tyrosyl-Tryptophanyl-Phenylalanine; Tyrosyl-Tyrosine; Tyrosyl-Valyl-Methionine; Valyl-Arginyl-Glycine; Valyl-Histidyl-Asparagine; Valyl-Leucyl-Phenylalanine; Valyl-Lysyl-Tyrosine; Valyl-Phenylalanyl-Arginine; Valyl-Prolyl-Tryptophan; Valyl-Seryl-Arginine; Valyl-Tryptophanyl-Phenylalanine; Valyl-Tryptophanyl-Valine; Valyl-Valine; Tryptophanyl-Glycyl-Aspartate; Homovanillate; Sphingomyelin; Hexanoate (N-C6:0); L-Homocystine; Core 4; Core 5; Core 7; Core 8; Disialyl-T Antigen; F1Alpha; D-Galactosamine; GlcNac-Alpha-1,4-Core 1; GlcNac-Alpha-1,4-Core 2; Menaquinone-10; Menaquinone-11; Menaquinone-7; Menaquinone-9; De-Fuc Form Of Pa6 (Wo Peptide Linkage); Sialyl-Tn Antigen; Lipoamide; N-Acetyl-D-Galactosamine; N-Acetylneuraminate; Phosphocreatine; Cis-Aconitate; Phosphatidate; O-Methylhippurate; Phosphorylase-Limit Dextrin (Glycogenin-1,6{4[1,4-Glc], 4[1,4-Glc]}); 3Alpha,7Alpha-Dihydroxy-5Beta-Cholestanate; 3Alpha,7Alpha,12Alpha-Trihydroxy-5Beta-Cholestanoate; 5Beta-Cholestane-3Alpha,7Alpha,26-Triol; 7Alpha-Hydroxycholest-4-En-3-One; 7Alpha,12Alpha-Dihydroxycholest-4-En-3-One; 7-Ketolithocholate; 2-Oxobutanoate; D-Gluconate; Acetoacetate; Adenosine; 2-Oxoglutarate; L-Asparagine; L-Aspartate; Butyrate; L-Cysteinylglycine; Carbon Dioxide; Cytidine; 2-Deoxyadenosine; Deoxycytidine; Deoxyguanosine; Deoxyinosine; Deoxyuridine; Iron (Fe2+); Iron (Fe3+); Fumarate; D-Galactose; L-Glutamate; Glycine Betaine; Glycylleucine; Glycyl-Phenylalanine; Glycylproline; Proton.

Boundary reactions, extracellular, both ways: Water; L-Isoleucine; Inosine; Potassium; (S)-Lactate; L-Leucine; L-Lysine; (S)-Malate; L-Methionine; Sodium; Nitrite; Oxygen; Ornithine; Orthophosphate; Diphosphate; L-Proline; Riboflavin; L-Serine; Sulfate; Succinate; Thymidine; Urea; Uridine; L-Valine; (R)-Pantothenate; Glycine; L-Cysteine; L-Alanine; L-Histidine; L-Threonine; L-Glutamine; L-Phenylalanine; L-Tyrosine; L-Arginine; Formate; Nicotinate; Indole-3-Acetate; Ammonium; Acetate; N-Acetyl-D-Glucosamine; Citrate; Cytosine; 2-Deoxy-D-Ribose; Ethanolamine; Folate; D-Fructose; Galactitol; D-Glucarate; D-Glucuronate; Glycerol; Hypoxanthine; Maltose; Maltohexaose; Maltotriose; D-Mannose; Putrescine; D-Ribose; Spermidine; Thiamin; L-Tryptophan; Uracil; Xanthine; Aldehydo-D-Xylose; Pyridoxine; Pyridoxal; Pyridoxamine; 4-Hydroxybenzoate; (3,4-Dihydroxyphenyl)Acetate; Propionate; L-Arabinose; D-Glucosamine; Pyruvate; Trehalose; Biotin; Lactose; Adenine; Ethanol; Acetaldehyde; Sucrose; Protoheme; Menaquinone-8; Guanine; 4-Aminobutanoate; Taurine; Keto-Phenylpyruvate; Tyramine; 2-Hydroxyphenylacetate; Lanosterol; 3-Methoxy-4-Hydroxymandelate; Glyoxylate; 2-Methylbutyrylglycine; 3-Methylcrotonoylglycine; Isovalerylglycine; N-Acetyl-Tyrosine; Succinylacetone; Vanil-Lactate; N-Acetylvanilalanine; 2-Hydroxy-3-Methyl-Valerate; 2-Hydroxy-Isovalerate; 2-Methyl-3-Hydroxy-Butyrate; 2-Methyl-3-Hydroxy-Valerate; 3-Hydroxy-3-Methyl-Glutarate; 3-Methyl-Glutaconate; 3-Methyl-Glutarate; Propionyl-Glycine; Mevalonate-Lactone; Tiglyl Glycine; 3-Hydroxy-Glutarate; Glutaconate; 3-Hydroxyisovaleric Acid; 3-Hydroxy-Adipate; 3-Hydroxy-Sebacic Acid; 3-Hydoxy-Suberic Acid; 5-Hydroxyhexanoic Acid; 7-Hydroxy-Octanoate; Ethylmalonic Acid; Hexanoyl-Glycine; Methyl-Succinate; Suberyl-Glycine; 4-Hydroxy-Butyrate; 7Z,10Z-Hexadecadienoic Acid; (Z,Z,Z)-7,10,13-Hexadecatrienoic Acid; Trans-Delta-2-Heptadecanoic Acid; Trans,Cis,Cis-2,11,14-Eicosatrienoic Acid; 5,8,11,14,17-Eicosapentenoic Acid; Isobutyrylglycine; N-Acetyl-L-Cysteine; Agmatine; Trans-4-Coumarate; Succinic Semialdehyde; 15R-Hydroxy-5Z,8Z,11Z,13E,17Z-Eicosapentaenoic Acid; Ecgoninium Methyl Ester; 12 Hydroxy Arachidonic Acid; 18 Hydroxy Arachidonic Acid; Squalene; D-Ornithine; 5-Guanidino-2-Oxopentanoic Acid; Androst-4-Ene-3,17-Dione; 3Beta-Hydroxyandrost-5-En-17-One; 16Alpha-Hydroxydehydroepiandrosterone; 3Alpha-Hydroxy-5Beta-Androstan-17-One; 5Alpha-Androstane-3,17-Dione; 5Alpha-Androstane-3Alpha,17Beta-Diol; Estrone; 2-Hydroxyestrone; 2-Hydroxyestradiol; 2-Methoxyestrone; 2-Methoxyestradiol-17Beta; 21-Hydroxyallopregnanolone; 11-Deoxycortisol.

Boundary reactions, extracellular, both ways: 11-Deoxycorticosterone; Pregnenolone; Allopregnanolone; 17Alpha-Hydroxyprogesterone; 17Alpha-Hydroxypregnenolone; 5Alpha-Pregnane-3,20-Dione; Cholest-5-En-3Beta-Yl Hexadecanoate; Pregnenolone Sulfate; 17Alpha-Hydroxypregnenolone Sulfate; (24S)-24-Hydroxycholesterol; 27-Hydroxycholesterol; 25-Hydroxycholesterol; Desmosterol; Cholesterol Sulfate; 3-Iodo-L-Tyrosine; 3,5-Diiodo-L-Tyrosine; 13-Cis-Retinoate; 9-Cis-Retinoate; 2,5-Dihydroxybenzoate; 3,4-Dihydroxymandelate; Formyl-N-Acetyl-5-Methoxykynurenamine; Peroxynitrite; 18R-Hydroxy-5Z,8Z,11Z,14Z,16E-Eicosapentaenoic Acid; (+-)-5-Hydroxy-6E,8Z,11Z,14Z,17Z-Eicosapentaenoic Acid; 5,15-Dihydroxyeicosatetraenoic Acid; 15-Deoxy-Prostaglandin J2; 11-Dehydrothromboxane B2; 4-Hydroxy-2-Nonenal; Homocysteine Thiolactone; Gamma-L-Glutamyl-L-Cysteine; N(8)-Acetylspermidine; 5-Methoxytryptophol; Melatonin; 6-Hydroxymelatonin; Tryptamine; Picolinic Acid; N-Methylsalsolinol; (-)-Salsolinol; Coproporphyrin I; Uroporphyrin I; Coproporphyrin Iii; N(Tele)-Methylhistaminium; Porphobilinogen; Trimethylenediaminium; Methylammonium; (R)-Propane-1,2-Diol; S-Adenosylmethioninamine; L-Xylulose; D-Xylulose; Malonic Dialdehyde; Sphingosine; Trans-Hexadec-2-Enoyl Carnitine; Imidazol-4-Ylacetate; 5-Hydroxytryptophol; 5,10-Methylenetetrahydrofolate; Protoporphyrin; Ammonioacetone; Quinonoid Dihydrobiopterin; Sphinganine; N(1)-Acetylspermidine; Calcitriol; Pristanic Acid; 12,13-Hydroxyoctadec-9(Z)-Enoate; 9,10-Hydroxyoctadec-12(Z)-Enoate; D-Fructose 1,6-Bisphosphate; Cocaine; 5-Amino-2-Oxopentanoic Acid; D-Arginine; Intermediate Density Lipoprotein; Low Density Lipoprotein; High Density Lipoprotein; ApoB100; ApoC1; ApoC2; ApoC3; ApoE; Dopamine 4-O-Sulphate; Dopamine-4-O-Glucuronide; Dopamine-3-O-Glucuronide; 4-S-Glutathionyl-5,6-Dihydroxyindoline; 5-S-Cysteinyldopamine; 5-S-Glutathionyl-Dopamine; 6,7-Dihydroxy-1,2,3,4-Tetrahydroisoquinoline; 1,2-Dehydrosalsolinol; Gd3; D-Glucosyl-N-Acylsphingosine; Alpha-N-Acetylneuraminosyl-(2->3)-Beta-D-Galactosyl-(1->4)-Beta-D-Glucosylceramide; Cytidine-5'-Monophosphate-N-Acetyl-Beta-Neuraminate; GalNac-Beta1->4(Neuac-Alpha2->8Neuac2->3)Gal-Beta1->4Glc-Beta1->1'Cer; N-Acetylneuraminosyl-D-Galactosyl-N-Acetyl-D-Galactosaminyl-(N-Acetylneuraminosyl)-D-Galactosyl-D-Glucosylceramide Dianion; 3,4-Dihydroxyphenylethanol; ({[(mannosyl),(phosphoethanolaminyl)]-dimannosyl},{phosphoethanolaminyl})-mannosyl-glucosaminyl-acylphosphatidylinositol-Protein (M4B); D-Glucose; D-Sorbitol; 12-Dehydrocholic acid; 12-Oxodeoxycholic acid; 12oxo-3alpha,7alpha-Dihydroxy-5beta-cholan-24-oic acid; 3-Dehydrochenodeoxychollyc acid; 7oxo-3alpha-hydroxy-5beta-cholan-24-oic acid; 3-Dehydrocholic acid; 3oxo-7alpha,12alpha-Dihydroxy-5beta-cholan-24-oic acid; 3-dehydro-Deoxycholate; 3-dehydro-Lithocholate; 7-Dehydrochenodeoxycholic acid; 7oxo-3alpha-hydroxy-5beta-cholan-24-oic acid; 7-Dehydrocholic acid; 7-Oxodeoxycholic acid; 7oxo-3alpha,12alpha-Dihydroxy-5beta-cholan-24-oic acid; Cholic acid-24glucuronide, CA-24G; Cholic acid 3-sulfate; Chenodeoxycholic acid-24glucuronide, CDCA-24G; Chenodeoxycholic acid-3glucuronide, CDCA-3G; Coprostanol; Deoxycholic acid-24glucuronide, CDA-24G; Deoxycholic acid-3glucuronide, CDA-3G; Deoxycholic acid 3-sulfate; Glycocholic acid 3-sulfate; Glycochenodeoxycholic acid 3-sulfate; Glycodeoxycholic acid 3-sulfate; Glycoursodeoxycholic acid 3-sulfate; Hyocholic acid-24glucuronide, HCA-24G; Hyocholic acid-6glucuronide, HCA-6G; Hyodeoxycholic acid-24glucuronide, HDCA-24G; Hyodeoxycholic acid-6glucuronide, HDCA-6G; Hyocholic acid; gamma-Muricholate; Isochenodeoxycholic acid; 3beta,7alpha-Dihydroxy-5beta-cholanic acid; Isochenodeoxycholic acid; 3beta,7alpha,12alpha-Trihydroxy-5beta-cholanic acid; Lithocholic acid-24glucuronide, CDCA-24G; Lithocholic acid-3glucuronide, CDCA-3G; Lithocholic acid 3-sulfate; Taurocholic acid 3-sulfate; Taurochenodeoxycholic acid 3-sulfate; Taurodeoxycholic acid 3-sulfate; Taurohyocholic acid; N-(3alpha,6alpha,7alpha-Trihydroxy-5beta-cholan-24-oyl)taurine; Tauroursodeoxycholic acid 3-sulfate; Ursocholic acid; 3alpha,7beta,12alpha-Trihydroxy-5beta-cholan-24-oic acid; 3alpha,7beta,12alpha-Trihydroxy-5beta-cholanic acid; 7beta-Hydroxyisocholic acid; 7-Epicholic acid; Ursodeoxycholic acid 3-sulfate; 12-HT or M-VI, 12-hydroxy tacrolimus; 13,31-O-Didesmethyl-tacrolimus; 13-O-desmethyl tacrolimus, 13-DMT or M-I; 1,4-Dihydroxy-midazolam; 13,15-O-didesmethyl tacrolimus; 15, 31-O-Didesmethyl-tacrolimus; 15-DMT or M-III, 15-O-desmethyl tacrolimus; 1-hydroxy S-ibuprofen; 1-hydroxy S-ibuprofen-glucuronide; 1'-OH-midazolam-glucuronide; 1'-OH-midazolam; 2-hydroxy-atorvastatin-acid / ortho-hydroxy-atorvastatin acid; 2-hydroxy-atorvastatin-acyl-glucuronide; 2-hydroxy-atorvastatin-lactone / ortho-hydroxy-atorvastatin lactone; 2-hydroxy-atorvastatin-lactone-glucuronide; 2-hydroxy-R-ibuprofen; 2-hydroxy-S-ibuprofen; 2-hydroxy S-ibuprofen-glucuronide; 31-DMT or M-II, 31-O-desmethyl tacrolimus; 3'-alpha,5'beta-dihydroxy-pravastatin / 3'-alpha5'beta6'beta-trihydroxy pravastatin.

Boundary reactions, extracellular, both ways: 3',5'-dihydrodiol-simvastatin-lactone form; 3-hydroxy R-ibuprofen; 3-hydroxy S-ibuprofen; 3-hydroxy S-ibuprofen-glucuronide; 3''-hydroxy-lovastatin acid form; 3'-S-hydroxy-pravastatin; 3'-S-hydroxy-pravastatin-tetranor; 3'-hydroxy-simvastatin-acid form; 3-alpha-iso-pravastatin; 3-hydroxy-acetaminophen; 4-beta-OH-gliclazide; 4-hydroxy-atorvastatin-acid / para-hydroxy-atorvastatin acid; 4-hydroxy-atorvastatin-lactone / para-hydroxy-atorvastatin lactone; 4-OH-midazolam-glucuronide; 4-OH-midazolam; 3-keto-5,6,-dihydroxy-pravastatin; 5,6-epoxy-3-alpha-iso-pravastatin; 5-hydroxy-fluvastatin; 5-hydroxy-fluvastatin-glucuronide; 6-alpha-OH-gliclazide; 6-beta-OH-gliclazide; 6-beta-OH-gliclazide-glucuronide; 6'-beta-carboxy-simvastatin-acid form; 6-epipravastatin; 6'-beta-hydroxy-lovastatin lactone form; 6'-beta-hydroxy-methyl-simvastatin-acid form; 6'-beta-hydroxy simvastatin acid; 6'-exomethylene-lovastatin-acid form; 6'-exomethylene-lovastatin lactone form; 6-hydroxy-fluvastatin; 6-hydroxy-fluvastatin-glucuronide; 7-alpha-OH-gliclazide; 7-beta-OH-gliclazide; 7-beta-OH-gliclazide-glucuronide; 7-hydroxy-3-alpha-iso-pravastatin; acetaminophen/paracetamol; Acetaminophen glucuronide; acetaminophen-glutathione-conjugate; allopurinol; AM19 (cyclosporine); AM1A4N (cyclosporine); AM1Ac (cyclosporine); AM1A (cyclosporine); AM1AL (cyclosporine); AM1c4N9 (cyclosporine); AM1c9 (cyclosporine); AM1c (cyclosporine); AM1c-glucuronide (cyclosporine); AM1 (cyclosporine); AM4N9 (cyclosporine); AM4N (cyclosporine); AM9 (cyclosporine); atorvastatin-acid; atorvastatin-lactone; R-carboxy ibuprofen; S-carboxy ibuprofen; S-carboxy ibuprofen glucuronide; carboxy-gliclazide; cerivastatin; cerivastatin-M1; cerivastatin-M23; cerivastatin-M24; cyclosporine; cyclosporine-sulphate; cysteine-conjugate-acetaminophen; deoxy-fluvastatin-dinor; N-desisopropyl-fluvastatin; dehydro-gliclazide; desacyl dehydro-pravastatin; 31-O-Desmethyl,19-Hydroxy,37, 39-Epoxy-tacrolimus; fluvastatin; des-isopropyl-dihydro-fluvastatin-tetranor; des-isopropyl-dihydro-fluvastatin-tetranor-glucuronide; glucuronide-conjugate of 3-methoxy-acetaminophen; Gliclazide; glucuronide-thiomethyl-acetaminophen conjugate; ibuprofen-R; ibuprofen-S; ibuprofen acyl glucuronide; 3'-hydroxy-iso-delta-4',5'-hydroxy acid form of lovastatin; Losartan-E3174/ losartan-M6; Losartan; Losartan-N1-glucuronide; Losartan-M1; Losartan-M2; Losartan-M4 (glucuronide derivative); Losartan-M5; Losartan-N2-glucuronide / Losartan-M7; lovastatin lactone form; Midazolam; Midazolam-glucuronide; acetaminophen-mercapturate-conjugate/N-acetyl-cysteine-acetaminophen; Methyl-hydroxy-gliclazide; N-desmethyl-rosuvastatin; Nifedipine; acid metabolite of nifedipine; lactone form of nifedipine; Nitropyridine metabolite of nifedipine; hydroxy metabolite of nifedipine; oxypurinol; oxypurinol-1-riboside; oxypurinol-7-riboside; des-isoproylpropionic-acid-fluvastatin; pitavastatin; pitavastatin-lactone; pitavastatin-M3; pravastatin; pravastatin glucuronide; rosuvastatin; rosuvastatin-5S-lactone; sulphate-conjugate-3-methoxy-acetaminophen; simvastatin lactone form; simvastatin dihydroxy acid form; sulphate-conjugate of thiomethyl-acetaminophen; sulphate-conjugate-acetaminophen; Tacrolimus; taurine conjugate of S-ibuprofen; threo-isomer of fluvastain; trans-lactone-fluvastatin; Torasemide; Torasemide-M1; Torasemide-M3; Torasemide-M5; triol metabolite of pravastatin; thiomethyl-sulphoxide-acetaminophen-glucuronide; thiomethyl-sulphoxide-acetaminophen-sulphate; lovastatin-hydroxyacid form; pitavastatin-M13; Caproic Acid; 1-Alpha,25-Dihydroxyvitamin D2; 2-Arachidonoylglycerol; Tags-Chylomicron-Pool; 1,2-Diacylglycerol-Chylomicron-Pool; Fatty-Acid-Chylomicron-Pool; Monoacylglycerol-Chylomicron-Pool; 1,2-Diacylglycerol-VLDL-Pool; Fatty-Acid-VLDL-Pool; 1-Acylglycerol-VLDL-Pool; 10Z-Heptadecenoic Acid; 11Z,14Z-Eicosadienoic Acid; 11Z,14Z,17Z-Eicosatrienoic Acid; 13Z-Eicosenoic Acid; 13Z-Octadecenoic Acid; 13Z,16Z-Docosadienoic Acid; 7Z-Octadecenoic Acid; 7Z-Tetradecenoic Acid; 10Z,13Z,16Z,19Z-Docosatetraenoic Acid; 10Z,13Z,16Z-Docosatriynoic Acid; 12Z,15Z,18Z,21Z-Tetracosatetraenoic Acid; 13Z,16Z,19Z-Docosatrienoic Acid.

Boundary reactions, extracellular, both ways: 7Z-Hexadecenoic Acid; 8Z,11Z-Eicosadienoic Acid; 9Z-Eicosenoic Acid; 9Z-Heptadecenoic Acid; 11Z-Docosenoic Acid; Heneicosanoic Acid; 5Z,8Z,11Z-Eicosatrienoic Acid; Nonadecanoic Acid; 5Z-Tetradecenoic Acid; Tricosanoic Acid; Tridecanoic Acid; 17Z-Hexacosenoic Acid; Nefa-Blood-Pool-In; Nefa-Blood-Pool-Out; Nonanoic Acid; Smcfa-Blood-Pool; Heptylic Acid; Undecylic Acid; Valeric Acid; 5-L-Gamma-Glutamyl Amino Acid; Carbonic Acid; (Gal)1 (GalNAc)1 (GlcNAc)1 (Ser/Thr)1; (GlcNAc)7 (Man)3 (Asn)1; Deoxyinosine-5'-Triphosphate; Hydroxy Nifedipine; Maltoheptaose; Maltohexaose; Maltopentaose; Maltotetraose; Itaconic Acid; Adenosine-5'-Diphosphate-D-Mannose; D-Ribulose; D-Glucose 1,6-Bisphosphate; Hyodesoxycholic Acid; Glycodeoxycholic Acid; Retinyl Palmitate; Glycophosphatidylinositol (Gpi) Signal Sequence (C-Terminal Peptide); (Gal)4 (Glc)1 (GlcNAc)3 (LFuc)2 (Cer)1; V3(Neuac)2-Gb5Cer ((Gal)3 (GalNAc)1 (Glc)1 (Neu5Ac)2 (Cer)1); ((N-Acetyl-D-Glucosaminyl)5-(Alpha-D-Mannosyl)2-Beta-D-Mannosyl-Diacetylchitobiosyl)-L-Asparagine (Protein); 4 Hydroxy Retinoic Acid; 2-Keto-3-Deoxy-D-Glycero-D-Galactononic Acid; M3Gacpail Prot Heparan Sulfate; Dolichol, Human Liver Homolog; Calcium; Chloride; Zinc.

Boundary reactions, cytoplasm, both ways: L-Citrulline; 5(S)-Hydroperoxyeicosatetraenoic Acid; Band Membrane Protein (Universal, Erythrocyte --> 2.1,3,4.1); Fatty Acid 11-Cis-Retinol; 25-Hydroxyvitamin D2; Fatty Acid 9-Cis-Retinol; Chenodeoxycholate; Lithocholate; Taurolithocholate; Glycolithocholate; Ursodeoxycholate; Tauroursodeoxycholate; Glycoursodeoxycholate; Sulfoglycolithocholate; Sulfotaurolithocholate; Sulfochenodeoxycholate; Tyr-194 Of Apo-Glycogenin Protein (Primer For Glycogen Synthesis); (+)-Alpha-Tocopherol; Biotin; Cervonyl Coenzyme A; Choline; Cholate; Coenzyme A; Cervonic Acid, C22:6 N-3; Glycochenodeoxycholate; 13-Docosenoyl Coenzyme A; Flavin Adenine Dinucleotide Oxidized; Iron (Fe3+); Glycocholate; Glycogen, Structure 2 (Glycogenin-1,6-{7[1,4-Glc], 4[1,4-Glc]}); Hexadecanoate (N-C16:0); Linoleate; Linoleic Coenzyme A; Alpha-Linolenoyl Coenzyme A; Gamma-Linolenoyl Coenzyme A; Nicotinamide Adenine Dinucleotide; Nicotinamide Adenine Dinucleotide Phosphate; Octadecenoyl Coenzyme A (N-C18:1 Coenzyme A); Phylloquinone; Palmitoyl Coenzyme A (N-C16:0 Coenzyme A); Pyridoxamine; Pyridoxal; Pyridoxine; Fatty Acid Retinol; Retinol; Stearoyl Coenzyme A (N-C18:0 Coenzyme A); Triglyceride; Taurocholic acid; Taurochenodeoxycholate; Taurodeoxycholic Acid; 5,6,7,8-Tetrahydrofolate; Thiamine Diphosphate; Thiamine-Triphosphate; Timnodonic Acid C20:5, N-3; Eicosa-5,8,11,14,17-All-Cis-Pentaenoyl Coenzyme A; Calciol; 3Alpha,7Alpha-Dihydroxy-5Beta-Cholestanate; 3Alpha,7Alpha,12Alpha-Trihydroxy-5Beta-Cholestanoate; 5Beta-Cholestane-3Alpha,7Alpha,26-Triol; 7Alpha-Hydroxycholest-4-En-3-One; 7Alpha,12Alpha-Dihydroxycholest-4-En-3-One; 7-Ketolithocholate; Deoxycholate; 5Beta-Cholestane-3Alpha,7Alpha,12Alpha,24S,25-Pentol; 3,4-Dihydroxyphenylacetaldehyde; L-Histidine; L-Isoleucine; L-Leucine; L-Lysine; L-Methionine; L-Phenylalanine; L-Threonine; L-Tryptophan; L-Valine; L-Alanine; L-Arginine; L-Asparagine; L-Aspartate; L-Cysteine; L-Glutamine; L-Glutamate; L-Proline; L-Serine; L-Tyrosine; Glycine.

Boundary reactions, endoplasmic_reticulum, both ways: Glycophosphatidylinositol (Gpi)-Anchored Protein Precursor; Protein-Linked Serine Residue (Glycosaminoglycan Attachment Site).

Boundary reactions, peroxisome, leaves the system: Sodium; 15S-Hydroperoxyeicosatetraenoate.

Boundary reactions, lysosome, both ways: 4-Aminobutanoate.